One subsystem of 1496.2748.PATRIC.KEGGprot.bhi (csbl/cdifficile_diet_interactions), a genome-scale metabolic model of an organism or community that the file does not name: 3 reactions and 2 genes.
The model file names no subsystems; reactions are grouped by the subsystem or pathway that their identifiers have in BiGG, VMH, KEGG or MetaCyc, so a group may be only a fragment of its pathway.
The model names genes by KEGG entries, such as toc:Toce_0214. These are probably homologs, not this organism's own genes.

1. 2-phenyl-1,3-propanediol monocarbamate:NAD+ oxidoreductase, EC 1.1.1.1
   2-Phenyl-1,3-propanediol monocarbamate + NAD <-> 3-Carbamoyl-2-phenylpropionaldehyde + NADH + H+  (cytosol)
   Genes: toc:Toce_0214 or pfu:PF0075

2. 4-hydroxy-5-phenyltetrahydro-1,3-oxazin-2-one:NAD+ oxidoreductase, EC 1.1.1.1
   4-Hydroxy-5-phenyltetrahydro-1,3-oxazin-2-one + NAD -> 5-Phenyl-1,3-oxazinane-2,4-dione + NADH + H+  (cytosol)
   Genes: toc:Toce_0214 or pfu:PF0075

3. alcophosphamide:NAD+ oxidoreductase, EC 1.1.1.1
   Aldophosphamide + NADH + H+ <-> Alcophosphamide + NAD  (cytosol)
   Genes: toc:Toce_0214 or pfu:PF0075

Subsystem: Drug metabolism - cytochrome P450